Cardiolipin Biosynthesis CL(15:0/i-16:0/20:0/a-21:0) (SMP0205208)

Organism: Homo sapiens
Category: Metabolic

Summary
Cardiolipin (CL) is an important component of the inner mitochondrial membrane where it constitutes about 20% of the total lipid composition. It is essential for the optimal function of numerous enzymes that are involved in mitochondrial energy metabolism (Wikipedia). Cardiolipin biosynthesis occurs mainly in the mitochondria, but there also exists an alternative synthesis route for CDP-diacylglycerol that takes place in the endoplasmic reticulum. This second route may supplement this pathway. All membrane-localized enzymes are coloured dark green in the image. First, dihydroxyacetone phosphate (or glycerone phosphate) from glycolysis is used by the cytosolic enzyme glycerol-3-phosphate dehydrogenase [NAD(+)] to synthesize sn-glycerol 3-phosphate. Second, the mitochondrial outer membrane enzyme glycerol-3-phosphate acyltransferase esterifies an acyl-group to the sn-1 position of sn-glycerol 3-phosphate to form 1-acyl-sn-glycerol 3-phosphate (lysophosphatidic acid or LPA). Third, the enzyme 1-acyl-sn-glycerol-3-phosphate acyltransferase converts LPA into phosphatidic acid (PA or 1,2-diacyl-sn-glycerol 3-phosphate) by esterifying an acyl-group to the sn-2 position of the glycerol backbone. PA is then transferred to the inner mitochondrial membrane to continue cardiolipin synthesis. Fourth, magnesium-dependent phosphatidate cytidylyltransferase catalyzes the conversion of PA into CDP-diacylglycerol. Fifth, CDP-diacylglycerol--glycerol-3-phosphate 3-phosphatidyltransferase synthesizes phosphatidylglycerophosphate (PGP). Sixth, phosphatidylglycerophosphatase and protein-tyrosine phosphatase dephosphorylates PGP to form phosphatidylglycerol (PG). Last, cardiolipin synthase catalyzes the synthesis of cardiolipin by transferring a phosphatidyl group from a second CDP-diacylglycerol to PG. It requires a divalent metal cation cofactor.

References
PMID 16678169, PMID 21173190, PMID 22409430, PMID 18238778, PMID 16460752, PMID 24549054, PMID 7772607, PMID 14702039, PMID 17974005